Pseudomonas_aeruginosa_RSW8_SEED_model (liaochen1988/Source_code_for_Pseudomonas_Metabolomics_Paper): Propanoate metabolism
Organism: Pseudomonas aeruginosa
14 reactions and 17 genes.
The model file names no subsystems; reactions are grouped by the subsystem or pathway that their identifiers have in BiGG, VMH, KEGG or MetaCyc, so a group may be only a fragment of its pathway.

1. 2S 3R 3 hydroxybutane 1 2 3 tricarboxylate pyruvate lyase succinate forming, EC 4.1.3.30
   Methylisocitrate ⇌ Pyruvate + Succinate  (cytosol_0)
   Genes: fig|287.6647.peg.4979

2. Malonyl CoA pyruvate carboxytransferase, EC 2.1.3.1
   Pyruvate + Malonyl-CoA ⇌ Acetyl-CoA + Oxaloacetate  (cytosol_0)
   Genes: fig|287.6647.peg.465

3. (S)-2-Methyl-3-oxopropanoyl-CoA:pyruvate carboxyltransferase, EC 2.1.3.1
   Pyruvate + D-methylmalonyl-CoA ⇌ Oxaloacetate + Propionyl-CoA  (cytosol_0)
   Genes: fig|287.6647.peg.465

4. propanoyl CoA oxaloacetate C propanoyltransferase thioester hydrolysing 1 carboxyethyl forming, EC 2.3.3.5, 4.1.3.31
   H2O + Oxaloacetate + Propionyl-CoA → CoA + H+ + 2-Methylcitrate  (cytosol_0)
   Genes: fig|287.6647.peg.4980

5. 2-Hydroxybutane-1,2,3-tricarboxylate hydro-lyase, EC 4.2.1.79
   2-Methylcitrate ⇌ H2O + cis-2-Methylaconitate  (cytosol_0)
   Genes: fig|287.6647.peg.4983

6. (2S,3R)-3-Hydroxybutane-1,2,3-tricarboxylate hydro-lyase, EC 4.2.1.99
   Methylisocitrate ⇌ H2O + cis-2-Methylaconitate  (cytosol_0)
   Genes: fig|287.6647.peg.3940 or fig|287.6647.peg.4177

7. propanoyl CoA phosphate propanoyltransferase, EC 2.3.1.-, 2.3.1.222, 2.3.1.8
   Phosphate + Propionyl-CoA ⇌ CoA + Propionyl phosphate  (cytosol_0)
   Genes: fig|287.6647.peg.4940

8. ATP propanoate phosphotransferase, EC 2.7.2.1, 2.7.2.15
   ATP + Propionate ⇌ ADP + Propionyl phosphate  (cytosol_0)
   Genes: fig|287.6647.peg.2364 or fig|287.6647.peg.4939

9. Propanoate:CoA ligase (ADP-forming), EC 6.2.1.13
   ATP + CoA + Propionate ⇌ ADP + Phosphate + Propionyl-CoA  (cytosol_0)
   Genes: unknown gene and fig|287.6647.peg.1521

10. 3 oxopropanoate NADP oxidoreductase CoA malonylating, EC 1.2.1.-, 1.2.1.18, 1.2.1.75
   NADP + CoA + 3-Oxopropanoate ⇌ NADPH + H+ + Malonyl-CoA  (cytosol_0)
   Genes: fig|287.6647.peg.1983

11. (S)-Methylmalonyl-CoA hydrolase, EC 3.1.2.17
   H2O + D-methylmalonyl-CoA ⇌ CoA + H+ + Methylmalonate  (cytosol_0)
   Genes: fig|287.6647.peg.2649 or fig|287.6647.peg.1339 or fig|287.6647.peg.6565

12. Propane-1,3-diol:NAD+ 1-oxidoreductase, EC 1.1.1.1, 1.1.1.202
   NADH + H+ + Propanal ⇌ NAD + Optal  (cytosol_0)
   Genes: fig|287.6647.peg.3372

13. 2-Hydroxybutyrate:NAD+ oxidoreductase, EC 1.1.1.27
   NAD + 2-Hydroxybutyrate ⇌ NADH + H+ + 2-Oxobutyrate  (cytosol_0)
   Genes: fig|287.6647.peg.5683 or fig|287.6647.peg.3163

14. propanoyl CoA formate C propanoyltransferase, EC 2.3.1.-, 2.3.1.54
   CoA + 2-Oxobutyrate → Propionyl-CoA + Formate  (cytosol_0)
   Genes: unknown gene